One subsystem of model (LewisLabUCSD/iCHO3K), a genome-scale metabolic model of an organism or community that the file does not name: 100 reactions and 3 genes.

1. Malonyl-CoA Decarboxylase cytoplasmic, EC 4.1.1.9
   proton + Malonyl-CoA -> CO2 + Acetyl-CoA  (cytosol)
   Genes: 100759191

2. transport of lignocericyl coenzyme A from cytosol to peroxisome.
   H2O [cytosol] + ATP(4-) [cytosol] + tetracosanoyl-CoA(4-) [cytosol] -> proton [cytosol] + ADP(3-) [cytosol] + hydrogenphosphate [cytosol] + tetracosanoyl-CoA(4-) [peroxisome]

3. transport of L-OH-Proline by the apical IMINO amino acid transporters in kidney and intestine
   2 Sodium (1+) [extracellular space] + trans-4-hydroxy-L-proline [extracellular space] + Chloride [extracellular space] -> 2 Sodium (1+) [cytosol] + trans-4-hydroxy-L-proline [cytosol] + Chloride [cytosol]

4. transport of L-Cysteine into the cell coupled with co-transport with Sodium and counter transport with proton by SNAT5 transporter.
   proton [cytosol] + Sodium (1+) [extracellular space] + L-cysteine [extracellular space] <-> proton [extracellular space] + Sodium (1+) [cytosol] + L-cysteine [cytosol]

5. transport of Glycine into the cell coupled with co-transport with Sodium and counter transport with proton by SNAT5 transporter.
   proton [cytosol] + Sodium (1+) [extracellular space] + Glycine [extracellular space] <-> Glycine [cytosol] + proton [extracellular space] + Sodium (1+) [cytosol]

6. production of adipoyl carnitine
   L-Carnitine + Adipoyl-CoA; 5-Carboxypentanoyl-CoA <-> Coenzyme A + adipoyl carnitine; 5-Carboxypentanoyl carnitine  (peroxisome)

7. transport of adipoyl carnitine into cytosol
   adipoyl carnitine; 5-Carboxypentanoyl carnitine [peroxisome] <-> adipoyl carnitine; 5-Carboxypentanoyl carnitine [cytosol]

8. production of adipoylcarnitine
   L-Carnitine + Adipoyl-CoA; 5-Carboxypentanoyl-CoA <-> Coenzyme A + adipoyl carnitine; 5-Carboxypentanoyl carnitine  (cytosol)

9. thioesterification of adipoyl coA for release into cytosol
   H2O + Adipoyl-CoA; 5-Carboxypentanoyl-CoA -> proton + Coenzyme A + adipic acid; hexane-1,6-dioic acid  (peroxisome)

10. transport into cytosol (diffusion)
   adipic acid; hexane-1,6-dioic acid [peroxisome] <-> adipic acid; hexane-1,6-dioic acid [cytosol]

11. activation of adipic acid for formation of adipoyl carnitine
   Coenzyme A + ATP(4-) + adipic acid; hexane-1,6-dioic acid -> AMP(2-) + Diphosphate(3-) + Adipoyl-CoA; 5-Carboxypentanoyl-CoA  (cytosol)

12. Uptake of arachidate by the enterocytes
   Coenzyme A [cytosol] + ATP(4-) [cytosol] + arachidate [extracellular space] -> AMP(2-) [cytosol] + Diphosphate(3-) [cytosol] + arachidyl coenzyme A [cytosol]

13. transport of L-Ascorbate by SVCT1 or SVCT2 transporter
   H2O [cytosol] + ATP(4-) [cytosol] + 2 Sodium (1+) [extracellular space] + L-ascorbate [extracellular space] -> proton [cytosol] + ADP(3-) [cytosol] + hydrogenphosphate [cytosol] + 2 Sodium (1+) [cytosol] + L-ascorbate [cytosol]

14. transport of L-Asparagine into the intestinal cells by ATB0 transporter
   2 Sodium (1+) [extracellular space] + L-asparagine [extracellular space] + Chloride [extracellular space] -> 2 Sodium (1+) [cytosol] + L-asparagine [cytosol] + Chloride [cytosol]

15. transport of beta alanine into the intestinal cells by beta transport system
   2 Sodium (1+) [extracellular space] + Chloride [extracellular space] + beta-alanine [extracellular space] -> 2 Sodium (1+) [cytosol] + Chloride [cytosol] + beta-alanine [cytosol]

16. transport of beta alanine by PAT1 in renal and intestinal cells
   proton [extracellular space] + beta-alanine [extracellular space] -> proton [cytosol] + beta-alanine [cytosol]

17. release of biotin across the basolatral membrane
   Biotin [cytosol] -> Biotin [extracellular space]

18. transport of acetylcarnitine from peroxisomes to cytosol
   O-acetylcarnitine [peroxisome] <-> O-acetylcarnitine [cytosol]

19. production of propionylcarnitine
   Propanoyl-CoA + L-Carnitine <-> Coenzyme A + propionyl-carnitine  (cytosol)

20. production of butyrylcarnitine
   L-Carnitine + Butanoyl-CoA <-> Coenzyme A + butyryl carnitine  (cytosol)

21. transport of bytyrylcarnitine into mitochondrial matrix
   butyryl carnitine [cytosol] -> butyryl carnitine [mitochondrion]

22. transport of butyryl carnitine in the mitochondrial matrix for final hydrolysis
   Coenzyme A + butyryl carnitine -> L-Carnitine + Butanoyl-CoA  (mitochondrion)
   Genes: 100766757

23. production of octanoylcarnitine
   L-Carnitine + Octanoyl-CoA (n-C8:0CoA) <-> Coenzyme A + octanoyl carnitine  (cytosol)

24. transport of dimethylnonanoylcarnitine from peroxisomes to cytosol
   4,8-dimethylnonanoyl carnitine [peroxisome] -> 4,8-dimethylnonanoyl carnitine [cytosol]

25. CHOLESTTDe vesicular transport
   cholesterol [cytosol] <-> cholesterol [extracellular space]

26. transport of L-Cysteine into the intestinal cells by ATB0 transporter
   2 Sodium (1+) [extracellular space] + L-cysteine [extracellular space] + Chloride [extracellular space] -> 2 Sodium (1+) [cytosol] + L-cysteine [cytosol] + Chloride [cytosol]

27. transport of Decanoate (n-C10:0) into the cell by diffusion
   Decanoate (n-C10:0) [extracellular space] <-> Decanoate (n-C10:0) [cytosol]

28. transport of docosapentenoylcoa into peroxisomes.
   H2O [cytosol] + ATP(4-) [cytosol] + docosa-4,7,10,13,16-pentaenoyl coenzyme A [cytosol] -> proton [cytosol] + ADP(3-) [cytosol] + hydrogenphosphate [cytosol] + docosa-4,7,10,13,16-pentaenoyl coenzyme A [peroxisome]

29. activation of docosanoic acid for transport
   Coenzyme A + ATP(4-) + Behenate, Docosanoate -> AMP(2-) + Diphosphate(3-) + docosanoyl-CoA  (cytosol)

30. folate uptake into the enterocytes
   proton [extracellular space] + Folate [extracellular space] -> proton [cytosol] + Folate [cytosol]
   Genes: 100757832

31. transport of D-Galactose from extracellular space to cytosol of mucosal cells in small intestine
   H2O [cytosol] + ATP(4-) [cytosol] + 2 Sodium (1+) [extracellular space] + D-Galactose [extracellular space] -> proton [cytosol] + ADP(3-) [cytosol] + hydrogenphosphate [cytosol] + 2 Sodium (1+) [cytosol] + D-Galactose [cytosol]

32. transport of D-glucose from extracellular space to cytosol of mucosal cells in small intestine
   H2O [cytosol] + ATP(4-) [cytosol] + 2 Sodium (1+) [extracellular space] + D-glucose [extracellular space] -> proton [cytosol] + ADP(3-) [cytosol] + hydrogenphosphate [cytosol] + 2 Sodium (1+) [cytosol] + D-glucose [cytosol]

33. Transport of L-Glutamine into the intestinal cells by ATB0 transporter
   2 Sodium (1+) [extracellular space] + L-glutamine [extracellular space] + Chloride [extracellular space] -> 2 Sodium (1+) [cytosol] + L-glutamine [cytosol] + Chloride [cytosol]

34. Transport of L-Isoleucine into the intestinal cells by ATB0 transporter
   2 Sodium (1+) [extracellular space] + Chloride [extracellular space] + L-isoleucine [extracellular space] -> 2 Sodium (1+) [cytosol] + Chloride [cytosol] + L-isoleucine [cytosol]

35. uptake of linoleic acid by the enterocytes
   Coenzyme A [cytosol] + ATP(4-) [cytosol] + linoleate [extracellular space] -> AMP(2-) [cytosol] + Diphosphate(3-) [cytosol] + linoleic coenzyme A; 9-cis,12-cis-Linoleic CoA [cytosol]

36. transport of L-Lysine into the intestinal cells by ATB0 transporter
   2 Sodium (1+) [extracellular space] + Chloride [extracellular space] + L-lysinium(1+) [extracellular space] -> 2 Sodium (1+) [cytosol] + Chloride [cytosol] + L-lysinium(1+) [cytosol]

37. transport of L-Methionine into the intestinal cells by ATB0 transporter
   2 Sodium (1+) [extracellular space] + Chloride [extracellular space] + L-methionine [extracellular space] -> L-methionine [cytosol] + 2 Sodium (1+) [cytosol] + Chloride [cytosol]

38. release of nicotinamide at the basolateral surface
   Nicotinamide [cytosol] <-> Nicotinamide [extracellular space]

39. transport of nervonylcoa into peroxisomes
   H2O [cytosol] + ATP(4-) [cytosol] + nervonyl CoA; (Z)-Tetracos-15-enoyl CoA [cytosol] -> proton [cytosol] + ADP(3-) [cytosol] + hydrogenphosphate [cytosol] + nervonyl CoA; (Z)-Tetracos-15-enoyl CoA [peroxisome]

40. oxaloacetate decarboxylase, EC 1.1.1.38, 1.1.1.40, 4.1.1.3
   proton + Oxaloacetate -> CO2 + pyruvate  (cytosol)

41. uptake of octadecanoate (n-C18:0) by the enterocytes, EC 6.2.1.3
   Coenzyme A [cytosol] + ATP(4-) [cytosol] + octadecanoate (n-C18:0) [extracellular space] -> AMP(2-) [cytosol] + Diphosphate(3-) [cytosol] + Stearoyl-CoA (n-C18:0CoA) [cytosol]

42. transport of Stearoyl-CoA from cytosol to peroxisomes
   H2O [cytosol] + ATP(4-) [cytosol] + Stearoyl-CoA (n-C18:0CoA) [cytosol] -> proton [cytosol] + ADP(3-) [cytosol] + hydrogenphosphate [cytosol] + Stearoyl-CoA (n-C18:0CoA) [peroxisome]

43. Transport of octadecenoyl coA into the enterocytes
   2 octadecenoate (n-C18:1); cis-9-Octadecenoate [cytosol] <-> 2 octadecenoate (n-C18:1); cis-9-Octadecenoate [endoplasmic reticulum]

44. uptake of octadecenoate by the enterocytes
   Coenzyme A [cytosol] + ATP(4-) [cytosol] + octadecenoate (n-C18:1); cis-9-Octadecenoate [extracellular space] -> AMP(2-) [cytosol] + Diphosphate(3-) [cytosol] + 9-octadecenoyl-CoA; cis-9-Octadecenoyl-CoA [cytosol]

45. uptake of Hexadecanoate by the enterocytes, EC 6.2.1.3
   Coenzyme A [cytosol] + ATP(4-) [cytosol] + Hexadecanoate (n-C16:0) [extracellular space] -> AMP(2-) [cytosol] + Diphosphate(3-) [cytosol] + Palmitoyl-CoA (n-C16:0CoA) [cytosol]

46. transport of palmitoylcoa into peroxisomes
   H2O [cytosol] + ATP(4-) [cytosol] + Palmitoyl-CoA (n-C16:0CoA) [cytosol] -> proton [cytosol] + ADP(3-) [cytosol] + hydrogenphosphate [cytosol] + Palmitoyl-CoA (n-C16:0CoA) [peroxisome]

47. transport of palmitoyl coA into the enterocytes
   Palmitoyl-CoA (n-C16:0CoA) [cytosol] <-> Palmitoyl-CoA (n-C16:0CoA) [endoplasmic reticulum]

48. PCHOLHSTDe
   Phosphatidylcholine [cytosol] -> Phosphatidylcholine [extracellular space]

49. transport of L-Phenylalanine into the intestinal cells by ATB0 transporter
   2 Sodium (1+) [extracellular space] + L-phenylalanine [extracellular space] + Chloride [extracellular space] -> L-phenylalanine [cytosol] + 2 Sodium (1+) [cytosol] + Chloride [cytosol]

50. transport of pristanoylcoa from cytosol to peroxisomes.
   H2O [cytosol] + ATP(4-) [cytosol] + Pristanoyl-CoA; 2,6,10,14-tetramethylpentadecanoyl-CoA [cytosol] -> proton [cytosol] + ADP(3-) [cytosol] + hydrogenphosphate [cytosol] + Pristanoyl-CoA; 2,6,10,14-tetramethylpentadecanoyl-CoA [peroxisome]

51. transport of L-Proline by the apical IMINO amino acid transporters in kidney and intestine
   2 Sodium (1+) [extracellular space] + L-proline [extracellular space] + Chloride [extracellular space] -> L-proline [cytosol] + 2 Sodium (1+) [cytosol] + Chloride [cytosol]

52. release of riboflavin into the portal blood.
   H2O [cytosol] + ATP(4-) [cytosol] + Riboflavin [cytosol] -> proton [cytosol] + ADP(3-) [cytosol] + hydrogenphosphate [cytosol] + Riboflavin [extracellular space]

53. uptake of Rtotal2 by enterocytes
   Coenzyme A [cytosol] + ATP(4-) [cytosol] + R total 2 position [extracellular space] -> AMP(2-) [cytosol] + Diphosphate(3-) [cytosol] + R total 2 coenzyme A [cytosol]

54. uptake of Rtotal3 by enterocytes
   Coenzyme A [cytosol] + ATP(4-) [cytosol] + R total 3 position [extracellular space] -> AMP(2-) [cytosol] + Diphosphate(3-) [cytosol] + R total 3 Coenzyme A [cytosol]

55. uptake of Rtotal by enterocytes
   Coenzyme A [cytosol] + ATP(4-) [cytosol] + R total [extracellular space] -> AMP(2-) [cytosol] + Diphosphate(3-) [cytosol] + R total Coenzyme A [cytosol]

56. thioesterification of suberyl coa for release into cytosol
   H2O + Suberyl-CoA; octadioyl-CoA -> proton + Coenzyme A + suberic acid  (peroxisome)

57. transport of suberic acid into cytosol (diffusion)
   suberic acid [peroxisome] <-> suberic acid [cytosol]

58. activation of suberic acid for formation of suberyl carnitine
   Coenzyme A + ATP(4-) + suberic acid -> AMP(2-) + Diphosphate(3-) + Suberyl-CoA; octadioyl-CoA  (cytosol)

59. production of suberylcarnitine
   L-Carnitine + Suberyl-CoA; octadioyl-CoA <-> Coenzyme A + suberyl carnitine; octanedioyl carnitine  (cytosol)

60. transport of suberyl carnitine into cytosol
   suberyl carnitine; octanedioyl carnitine [peroxisome] <-> suberyl carnitine; octanedioyl carnitine [cytosol]

61. transport of phytanoylcoa from cytosol to peroxisomes.
   H2O [cytosol] + ATP(4-) [cytosol] + phytanoyl-CoA(4-) [cytosol] -> proton [cytosol] + ADP(3-) [cytosol] + hydrogenphosphate [cytosol] + phytanoyl-CoA(4-) [peroxisome]

62. production of sebacoyl carnitine
   L-Carnitine + sebacoylcoa <-> Coenzyme A + sebacoyl carnitine; decanedioyl carnitin  (peroxisome)

63. transport of sebacoyl carnitine into cytosol
   sebacoyl carnitine; decanedioyl carnitin [peroxisome] <-> sebacoyl carnitine; decanedioyl carnitin [cytosol]

64. production of sebacoylcarnitine
   L-Carnitine + sebacoylcoa <-> Coenzyme A + sebacoyl carnitine; decanedioyl carnitin  (cytosol)

65. thioesterification of sebacoylcoa for release into cytosol
   H2O + sebacoylcoa -> proton + Coenzyme A + sebacicacid  (peroxisome)

66. transport of sebacic acid into cytosol (diffusion)
   sebacicacid [peroxisome] <-> sebacicacid [cytosol]

67. activation of sebacic acidd
   Coenzyme A + ATP(4-) + sebacicacid -> AMP(2-) + Diphosphate(3-) + sebacoylcoa  (cytosol)

68. transport of L-Serine into the intestinal cells by ATB0 transporter
   2 Sodium (1+) [extracellular space] + L-serine [extracellular space] + Chloride [extracellular space] -> 2 Sodium (1+) [cytosol] + L-serine [cytosol] + Chloride [cytosol]

69. production of suberyl carnitine
   L-Carnitine + Suberyl-CoA; octadioyl-CoA <-> Coenzyme A + suberyl carnitine; octanedioyl carnitine  (peroxisome)

70. transport of taurine into the intestinal cells by PAT1
   proton [extracellular space] + Taurine; 2-aminoethanesulfonic acid [extracellular space] -> proton [cytosol] + Taurine; 2-aminoethanesulfonic acid [cytosol]

71. thiamine exit from the neterocytes
   H2O [cytosol] + ATP(4-) [cytosol] + Thiamin [cytosol] -> proton [cytosol] + ADP(3-) [cytosol] + hydrogenphosphate [cytosol] + Thiamin [extracellular space]

72. Transport of L-Threonine into the intestinal cells by ATB0 transporter
   2 Sodium (1+) [extracellular space] + L-threonine [extracellular space] + Chloride [extracellular space] -> 2 Sodium (1+) [cytosol] + L-threonine [cytosol] + Chloride [cytosol]

73. THR3D
   NAD(1-) + L-threonine -> proton + NADH(2-) + L-2-amino-3-oxobutanoic acid  (cytosol)

74. 2AOBUTtm
   L-2-amino-3-oxobutanoic acid [cytosol] <-> L-2-amino-3-oxobutanoic acid [mitochondrion]

75. transport of L-Tryptophan into the intestinal cells by ATB0 transporter
   2 Sodium (1+) [extracellular space] + Chloride [extracellular space] + L-tryptophan [extracellular space] -> 2 Sodium (1+) [cytosol] + Chloride [cytosol] + L-tryptophan [cytosol]

76. uptake of uptake of Hexadecanoate by the enterocytes by the enterocytes
   Coenzyme A [cytosol] + ATP(4-) [cytosol] + tetradecanoate (n-C14:0) [extracellular space] -> AMP(2-) [cytosol] + Diphosphate(3-) [cytosol] + Tetradecanoyl-CoA (n-C14:0CoA) [cytosol]

77. transport of L-Tyrosine into the intestinal cells by ATB0 transporter
   2 Sodium (1+) [extracellular space] + Chloride [extracellular space] + L-tyrosine [extracellular space] -> 2 Sodium (1+) [cytosol] + Chloride [cytosol] + L-tyrosine [cytosol]

78. transport of L-Valine into the intestinal cells by ATB0 transporter
   2 Sodium (1+) [extracellular space] + Chloride [extracellular space] + L-valine [extracellular space] -> 2 Sodium (1+) [cytosol] + Chloride [cytosol] + L-valine [cytosol]

79. efflux of alpha-Tocopherol into the lyphatics in chylomicrons
   H2O [cytosol] + ATP(4-) [cytosol] + (+)-alpha-tocopherol [cytosol] -> proton [cytosol] + ADP(3-) [cytosol] + hydrogenphosphate [cytosol] + (+)-alpha-tocopherol [extracellular space]

80. transport of vit K into lymph
   phylloquinone [cytosol] -> phylloquinone [extracellular space]

81. PGAM1 PhosHydro, EC 3.1.3.60
   H2O + Phosphoenolpyruvate -> hydrogenphosphate + pyruvate  (cytosol)

82. phosphate mitochondrial transport via proton symport
   2 proton [cytosol] + hydrogenphosphate [cytosol] -> 2 proton [mitochondrion] + hydrogenphosphate [mitochondrion]

83. gthox export
   Oxidized glutathione [cytosol] <-> Oxidized glutathione [extracellular space]

84. peplys synthesis
   L-lysinium(1+) -> Peptidyl-L-lysine  (nucleus)

85. fatty acid activation(C15)x
   Coenzyme A + ATP(4-) + pristanate -> AMP(2-) + Diphosphate(3-) + Pristanoyl-CoA; 2,6,10,14-tetramethylpentadecanoyl-CoA  (peroxisome)

86. transport of 3,4-Dihydroxy-L-phenylalanine by LAT1 in association with 4F2hc, across the apical surface of the memebranes.
   L-leucine [cytosol] + L-dopa [extracellular space] -> L-leucine [extracellular space] + L-dopa [cytosol]

87. Transport of L-Leucine into the intestinal cells by ATB0 transporter
   2 Sodium (1+) [extracellular space] + Chloride [extracellular space] + L-leucine [extracellular space] -> 2 Sodium (1+) [cytosol] + Chloride [cytosol] + L-leucine [cytosol]

88. transport of L-Ornithine into the cell in exchange for L-Leucine by b0,+AT transporter at the apical surfaces of the membranes of small intestine and renal cells.
   L-leucine [cytosol] + Ornithine [extracellular space] -> L-leucine [extracellular space] + Ornithine [cytosol]

89. transport of Leucine by y+LAT1 or y+LAT2 with co-transporter of h in small intestine and kidney
   proton [extracellular space] + L-argininium(1+) [cytosol] + L-leucine [extracellular space] -> proton [cytosol] + L-argininium(1+) [extracellular space] + L-leucine [cytosol]

90. transport of L-Arginine into the intestinal cells by ATB0 transporter
   2 Sodium (1+) [extracellular space] + L-argininium(1+) [extracellular space] + Chloride [extracellular space] -> 2 Sodium (1+) [cytosol] + L-argininium(1+) [cytosol] + Chloride [cytosol]

91. transport of Alanine by y+LAT1 or y+LAT2 with co-transporter of h in small intestine and kidney
   proton [extracellular space] + L-alanine [extracellular space] + L-argininium(1+) [cytosol] -> proton [cytosol] + L-alanine [cytosol] + L-argininium(1+) [extracellular space]

92. transport of L-Ornithine into the cell in exchange for L-Alanine by b0,+AT transporter at the apical surfaces of the membranes of small intestine and renal cells.
   L-alanine [cytosol] + Ornithine [extracellular space] -> L-alanine [extracellular space] + Ornithine [cytosol]

93. transport of L-Alanine into the intestinal cells by ATB0 transporter
   2 Sodium (1+) [extracellular space] + L-alanine [extracellular space] + Chloride [extracellular space] -> 2 Sodium (1+) [cytosol] + L-alanine [cytosol] + Chloride [cytosol]

94. transport of Glutamine by y+LAT1 or y+LAT2 with co-transporter of h in small intestine and kidney
   proton [extracellular space] + L-glutamine [extracellular space] + L-argininium(1+) [cytosol] -> proton [cytosol] + L-glutamine [cytosol] + L-argininium(1+) [extracellular space]

95. Transport of L-Histidine by y+LAT1 or y+LAT2 transporters in small intestine and kidney
   Sodium (1+) [extracellular space] + L-argininium(1+) [cytosol] + L-histidine [extracellular space] -> Sodium (1+) [cytosol] + L-argininium(1+) [extracellular space] + L-histidine [cytosol]

96. Transport of Histidine by y+LAT1 or y+LAT2 with co-transporter of h in small intestine and kidney
   proton [extracellular space] + L-argininium(1+) [cytosol] + L-histidine [extracellular space] -> proton [cytosol] + L-argininium(1+) [extracellular space] + L-histidine [cytosol]

97. transport of Methionine by y+LAT1 or y+LAT2 with co-transporter of h in small intestine and kidney
   proton [extracellular space] + L-argininium(1+) [cytosol] + L-methionine [extracellular space] -> proton [cytosol] + L-methionine [cytosol] + L-argininium(1+) [extracellular space]

98. transport of Phenylalanine by y+LAT1 or y+LAT2 with co-transporter of h in small intestine and kidney
   proton [extracellular space] + L-argininium(1+) [cytosol] + L-phenylalanine [extracellular space] -> proton [cytosol] + L-phenylalanine [cytosol] + L-argininium(1+) [extracellular space]

99. release of nicotinate at the basolateral surface
   Nicotinate; 3-pyridinecarboxylate [cytosol] <-> Nicotinate; 3-pyridinecarboxylate [extracellular space]

100. Transport of Nicotinate
   proton [extracellular space] + Nicotinate; 3-pyridinecarboxylate [extracellular space] -> proton [cytosol] + Nicotinate; 3-pyridinecarboxylate [cytosol]

Genes: 100759191, 100766757, 100757832

Subsystem: EXCHANGE